Selenocompound metabolism - Limosilactobacillus reuteri TD1
KEGG pathway lrr00450
Organism: Limosilactobacillus reuteri TD1 (Prokaryotes > Bacteria > Bacilli > Limosilactobacillus)
The steps and any description are KEGG's general ones. This genome's genes are matched to them by orthology.
Class: Metabolism > Metabolism of other amino acids

[Reactions]
* L-Selenocysteine => L-Alanine + Hydrogen selenide. L-Selenocysteine + Reduced acceptor <=> Hydrogen selenide + L-Alanine + Acceptor (R03599, EC 4.4.1.16). Catalysed by cysteine desulfurase / selenocysteine lyase: N134_04840.
* L-Selenocystathionine => Selenohomocysteine. L-Selenocystathionine + H2O <=> Selenohomocysteine + Ammonia + Pyruvate (R04941, EC 4.4.1.13). Catalysed by cysteine-S-conjugate beta-lyase: N134_01550.
* L-Selenomethionine => Selenomethionyl-tRNA(Met). ATP + L-Selenomethionine + tRNA(Met) <=> AMP + Diphosphate + Selenomethionyl-tRNA(Met) (R04773, EC 6.1.1.10). Catalysed by methionyl-tRNA synthetase: N134_01100.
* Selenite => Hydrogen selenide. Hydrogen selenide + 3 NADP+ + 3 H2O <=> Selenite + 3 NADPH + 5 H+ (R03596, EC 1.8.1.9). Catalysed by thioredoxin reductase (NADPH): N134_01965, N134_05985.
* Methylselenic acid => Methaneselenol. 2 NADPH + 2 H+ + Methylselenic acid <=> 2 NADP+ + 2 H2O + Methaneselenol (R09372, EC 1.8.1.9). Catalysed by thioredoxin reductase (NADPH): N134_01965, N134_05985.
